Folate Metabolism in an organism or community that the file does not name
Subsystem of EhepatopenaeiTH1 (maureencarey/paradigm), a genome-scale metabolic model of an organism or community that the file does not name. It holds 3 reactions and 2 genes.
The model file names no subsystems; reactions are grouped by the subsystem or pathway that their identifiers have in BiGG, VMH, KEGG or MetaCyc, so a group may be only a fragment of its pathway.

- H2O + 5,10-Methenyltetrahydrofolate -> 5-Formyltetrahydrofolate + H+ in the cytosol. Tetrahydrofolate aminomethyltransferase (EC 2.1.2.10), encoded by EHP00_1097-t39_1-p1.
- Glycine + NAD+ + 5,6,7,8-Tetrahydrofolate -> CO2 + 5,10-Methylenetetrahydrofolate + NADH + Ammonium in the cytosol. Glycine Cleavage System (EC 1.8.1.4, 2.1.2.10, 1.4.4.2), no gene assigned.
- 2 H+ + 5,10-Methylenetetrahydrofolate + NADPH -> 5-Methyltetrahydrofolate + NADP+ in the cytosol. 5 10 methylenetetrahydrofolatereductase  NADPH (EC 1.5.1.20), encoded by EHP00_1689-t39_1-p1.

Genes: EHP00_1097-t39_1-p1, EHP00_1689-t39_1-p1